One subsystem of human (SysBioChalmers/EnzymeConstrained_humanModels), a genome-scale metabolic model of Homo sapiens: 41 reactions and 80 genes.

1. HMR_3905, EC 1.1.1.1, 1.1.1.71
   ethanol + NAD+ -> acetaldehyde + H+ + NADH  (cytosol)
   Genes: (ADHFE1) or (ADH6) or (PTGR3 [ZADH2]) or (ADH1A) or (ADH7) or (ADH1B) or (ADH5) or (ADH4) or (ADH1C)

2. HMR_4283, EC 1.2.1.5
   acetaldehyde + H2O + NADP+ -> acetate + H+ + NADPH  (cytosol)
   Genes: (ALDH3B1) or (ALDH3A1) or (ALDH3B2) or (ALDH1A3)

3. HMR_4097, EC 6.2.1.1
   acetate + ATP + CoA -> acetyl-CoA + AMP + PPi  (cytosol)
   Genes: ACSS2

4. HMR_4133, EC 6.2.1.1
   acetate + ATP -> acetyl adenylate + PPi  (cytosol)
   Genes: ACSS2

5. HMR_4108, EC 6.2.1.1
   acetyl adenylate + CoA -> acetyl-CoA + AMP  (cytosol)
   Genes: ACSS2

6. HMR_3907, EC 1.1.1.2
   ethanol + NADP+ -> acetaldehyde + H+ + NADPH  (cytosol)
   Genes: AKR1A1

7. HMR_4137, EC 1.2.4.1, 2.3.1.12, 1.8.1.4, 1.2.1.51
   CoA + NAD+ + pyruvate -> acetyl-CoA + CO2 + H+ + NADH  (mitochondria)
   Genes: (DLD) or (PDHX) or (PDHA1) or (DLAT) or (PDHA2) or (PDHB)

8. HMR_4281, EC 1.1.1.27
   H+ + NADH + pyruvate <-> L-lactate + NAD+  (peroxisome)
   Genes: (LDHB) or (UEVLD) or (LDHC) or (LDHAL6A) or (LDHAL6B)

9. HMR_8357, EC 1.2.1.3
   acetaldehyde + H2O + NAD+ -> acetate + H+ + NADH  (mitochondria)
   Genes: (ALDH3A2) or (ALDH2) or (ALDH1B1) or (ALDH9A1) or (ALDH7A1)

10. HMR_4099, EC 6.2.1.1
   acetate + ATP + CoA -> acetyl-CoA + AMP + PPi  (mitochondria)
   Genes: (ACSS3) or (ACSS1)

11. HMR_4355, EC 4.1.2.13
   DHAP + erythrose-4-phosphate -> sedoheptulose-1,7-bisphosphate  (cytosol)
   Genes: (ALDOC) or (ALDOB) or (ALDOA)

12. HMR_4360, EC 1.2.1.49
   H2O + methylglyoxal + NADP+ -> H+ + NADPH + pyruvate  (cytosol)
   Genes: PTGR3 [ZADH2]

13. HMR_4388, EC 1.1.1.27
   H+ + NADH + pyruvate <-> L-lactate + NAD+  (cytosol)
   Genes: (LDHB) or (UEVLD) or (LDHC) or (LDHAL6A) or (LDHAL6B)

14. HMR_4362, EC 2.7.9.2
   ATP + H2O + pyruvate -> AMP + PEP + Pi  (cytosol)

15. HMR_4358, EC 2.7.1.40
   ADP + PEP -> ATP + pyruvate  (cytosol)
   Genes: (PKM) or (TMEM54) or (PKLR) or (HCN3)

16. HMR_4363, EC 4.2.1.11
   2-phospho-D-glycerate <-> H2O + PEP  (cytosol)
   Genes: (ENO1) or (ENO3) or (ENO2)

17. HMR_4365, EC 5.4.2.1, 5.4.2.4
   2-phospho-D-glycerate <-> 3-phospho-D-glycerate  (cytosol)
   Genes: (PGAM2) or (PGAM1) or (BPGM) or (PGAM4)

18. HMR_4368, EC 2.7.2.3
   1,3-bisphospho-D-glycerate + ADP <-> 3-phospho-D-glycerate + ATP  (cytosol)
   Genes: (CRISP3) or (PGK1) or (MIA3) or (PGK2)

19. HMR_4370, EC 3.6.1.7
   1,3-bisphospho-D-glycerate + H2O -> 3-phospho-D-glycerate + Pi  (cytosol)
   Genes: (ACYP1) or (ACYP2)

20. HMR_4371, EC 5.4.2.1, 5.4.2.4
   1,3-bisphospho-D-glycerate -> 2,3-bisphospho-D-glycerate  (cytosol)
   Genes: (PGAM2) or (PGAM1) or (BPGM) or (PGAM4)

21. HMR_4372, EC 3.1.3.13
   2,3-bisphospho-D-glycerate + H2O -> 3-phospho-D-glycerate + Pi  (cytosol)
   Genes: BPGM

22. HMR_4373, EC 1.2.1.12
   1,3-bisphospho-D-glycerate + H+ + NADH <-> GAP + NAD+ + Pi  (cytosol)
   Genes: (GAPDHS) or (GAPDH) or (GAPDHP29)

23. HMR_4375, EC 4.1.2.13
   DHAP + GAP <-> fructose-1,6-bisphosphate  (cytosol)
   Genes: (ALDOC) or (ALDOB) or (ALDOA)

24. HMR_4377, EC 3.1.3.11
   fructose-1,6-bisphosphate + H2O -> fructose-6-phosphate + Pi  (cytosol)
   Genes: (FBP2) or (FBP1)

25. HMR_4379, EC 2.7.1.11
   ATP + fructose-6-phosphate -> ADP + fructose-1,6-bisphosphate  (cytosol)
   Genes: (PFKP) or (PFKL) or (PFKM) or (CFAP410 [C21orf2])

26. HMR_4301, EC 2.7.1.11
   fructose-6-phosphate + UTP -> fructose-1,6-bisphosphate + UDP  (cytosol)
   Genes: (PFKP) or (PFKL) or (PFKM) or (CFAP410 [C21orf2])

27. HMR_4381, EC 5.3.1.9
   fructose-6-phosphate <-> glucose-6-phosphate  (cytosol)
   Genes: GPI

28. HMR_4396, EC 5.4.2.2, 5.4.2.5, 5.4.2.6, 5.2.2.2
   glucose-1-phosphate <-> glucose-6-phosphate  (cytosol)
   Genes: (PGM1) or (PGM5) or (PGM2)

29. Alpha-D-Glucose 6-Phosphate Ketol-Isomerase, EC 5.3.1.9
   beta-D-glucose-6-phosphate <-> glucose-6-phosphate  (cytosol)
   Genes: GPI

30. Beta-D-Glucose 6-Phosphate Ketol-Isomerase, EC 5.3.1.9
   beta-D-glucose-6-phosphate <-> fructose-6-phosphate  (cytosol)
   Genes: GPI

31. HMR_4391, EC 5.3.1.1
   DHAP <-> GAP  (cytosol)
   Genes: (TPI1) or (TPI1P2)

32. HMR_6410, EC 1.2.4.1
   lipoamide + pyruvate -> CO2 + S-acetyldihydrolipoamide  (mitochondria)
   Genes: (PDHA1) or (PDHA2) or (PDHB)

33. HMR_6412, EC 2.3.1.12
   CoA + S-acetyldihydrolipoamide -> acetyl-CoA + dihydrolipoamide  (mitochondria)
   Genes: DLAT

34. HMR_7745, EC 5.1.3.3
   beta-D-glucose <-> glucose  (cytosol)
   Genes: GALM

35. HMR_4394, EC 2.7.1.1, 2.7.1.2, 2.7.1.147
   ATP + glucose -> ADP + glucose-6-phosphate  (cytosol)
   Genes: (GCK) or (HKDC1) or (HK1) or (ADPGK) or (HK2) or (HK3)

36. HMR_7746, EC 2.7.1.1, 2.7.1.2
   ATP + beta-D-glucose -> ADP + beta-D-glucose-6-phosphate  (cytosol)
   Genes: (GCK) or (HKDC1) or (HK1) or (HK2) or (HK3)

37. HMR_7747, EC 2.7.1.147
   ADP + beta-D-glucose -> AMP + beta-D-glucose-6-phosphate  (cytosol)
   Genes: ADPGK

38. HMR_8360, EC 1.11.1.6
   ethanol + H2O2 -> acetaldehyde + 2 H2O  (peroxisome)
   Genes: CAT

39. HMR_8757
   ethanol + H+ + NADPH + O2 -> acetaldehyde + 2 H2O + NADP+  (cytosol)
   Genes: CYP2E1

40. HMR_4521, EC 3.1.3.9
   glucose-6-phosphate + H2O -> glucose + Pi  (endoplasmic reticulum)
   Genes: (G6PC1 [G6PC]) or (G6PC3) or (G6PC2)

41. HMR_8652, EC 3.1.3.9
   carbamoyl-phosphate + glucose -> CO2 + glucose-6-phosphate + NH3  (endoplasmic reticulum)
   Genes: (G6PC1 [G6PC]) or (G6PC3) or (G6PC2)

Genes: ADHFE1, ADH6, PTGR3, ADH1A, ADH7, ADH1B, ADH5, ADH4, ADH1C, AKR1A1, ACSS2, ACSS3, ACSS1, DLD, PDHX, PDHA1, DLAT, PDHA2, PDHB, LDHB, UEVLD, LDHC, LDHAL6A, LDHAL6B, ALDH3B1, ALDH3A1, ALDH3B2, ALDH1A3, ALDH3A2, ALDH2, ALDH1B1, ALDH9A1, ALDH7A1, PFKP, PFKL, PFKM, CFAP410, ALDOC, ALDOB, ALDOA, PKM, TMEM54, PKLR, HCN3, ENO1, ENO3, ENO2, PGAM2, PGAM1, BPGM, PGAM4, CRISP3, PGK1, MIA3, PGK2, ACYP1, ACYP2, GAPDHS, GAPDH, GAPDHP29, FBP2, FBP1, GPI, TPI1, TPI1P2, GCK, HKDC1, HK1, ADPGK, HK2, HK3, PGM1, PGM5, PGM2, G6PC1, G6PC3, G6PC2, GALM, CAT, CYP2E1

Subsystem: Glycolysis / Gluconeogenesis